A KEGG organism pathway
Organism: Leptolyngbya sp. O-77 (Prokaryotes > Bacteria > Cyanobacteriota > Leptolyngbya)
Genes are placed on KEGG's reference pathway by orthology. The organism may not use every step.

Reaction sequence 1:
1. Oxaloacetate + Acetyl-CoA <=> Citrate. Citrate + CoA <=> Acetyl-CoA + H2O + Oxaloacetate (R00351, EC 2.3.3.1, 2.3.3.5). Catalysed by citrate synthase: gltA (O77CONTIG1_00387).
2. Citrate <=> Isocitrate. Citrate <=> cis-Aconitate + H2O (R01325, EC 4.2.1.3). Catalysed by aconitate hydratase 2 / 2-methylisocitrate dehydratase: acnB (O77CONTIG1_00373). Then: Isocitrate <=> cis-Aconitate + H2O (R01900, EC 4.2.1.3). Catalysed by aconitate hydratase 2 / 2-methylisocitrate dehydratase: acnB. Alternatively: Citrate <=> Isocitrate (R01324, EC 4.2.1.3). Catalysed by aconitate hydratase 2 / 2-methylisocitrate dehydratase: acnB.
3. Isocitrate => 2-Oxoglutarate. Isocitrate + NADP+ <=> Oxalosuccinate + NADPH + H+ (R01899, EC 1.1.1.42). Catalysed by isocitrate dehydrogenase: icd (O77CONTIG1_03703). Then: Oxalosuccinate <=> 2-Oxoglutarate + CO2 (R00268, EC 1.1.1.42). Catalysed by isocitrate dehydrogenase: icd. Alternatively: Isocitrate + NADP+ <=> 2-Oxoglutarate + CO2 + NADPH + H+ (R00267, EC 1.1.1.42). Catalysed by isocitrate dehydrogenase: icd.

Reaction sequence 2:
1. Pyruvate + Thiamin diphosphate => 2-(alpha-Hydroxyethyl)thiamine diphosphate. Pyruvate + Thiamin diphosphate <=> 2-(alpha-Hydroxyethyl)thiamine diphosphate + CO2 (R00014, EC 1.2.4.1). Catalysed by pyruvate dehydrogenase E1 component subunit alpha: acoA (O77CONTIG1_03416); pyruvate dehydrogenase E1 component subunit beta: bfmBAB (O77CONTIG1_00029).
2. 2-(alpha-Hydroxyethyl)thiamine diphosphate + Enzyme N6-(lipoyl)lysine <=> [Dihydrolipoyllysine-residue acetyltransferase] S-acetyldihydrolipoyllysine + Thiamin diphosphate (R03270, EC 1.2.4.1). Catalysed by pyruvate dehydrogenase E1 component subunit alpha: acoA; pyruvate dehydrogenase E1 component subunit beta: bfmBAB.
3. [Dihydrolipoyllysine-residue acetyltransferase] S-acetyldihydrolipoyllysine <=> Acetyl-CoA + Enzyme N6-(dihydrolipoyl)lysine. Acetyl-CoA + Enzyme N6-(dihydrolipoyl)lysine <=> CoA + [Dihydrolipoyllysine-residue acetyltransferase] S-acetyldihydrolipoyllysine (R02569, EC 2.3.1.12). Catalysed by pyruvate dehydrogenase E2 component (dihydrolipoyllysine-residue acetyltransferase): pdhC (O77CONTIG1_02166).
Alternative to steps 1-3: Pyruvate => Acetyl-CoA. Pyruvate + CoA + NAD+ <=> Acetyl-CoA + CO2 + NADH + H+ (R00209, EC 1.2.1.104). Catalysed by pyruvate dehydrogenase E1 component subunit alpha: acoA; pyruvate dehydrogenase E1 component subunit beta: bfmBAB; dihydrolipoyl dehydrogenase: lpdA_2 (O77CONTIG1_03326); pyruvate dehydrogenase E2 component (dihydrolipoyllysine-residue acetyltransferase): pdhC.
4. Enzyme N6-(dihydrolipoyl)lysine <=> Enzyme N6-(lipoyl)lysine. Enzyme N6-(dihydrolipoyl)lysine + NAD+ <=> Enzyme N6-(lipoyl)lysine + NADH + H+ (R07618, EC 1.8.1.4). Catalysed by dihydrolipoyl dehydrogenase: lpdA_2.

Reaction sequence 3 (genes listed for only part of it):
1. Acetyl-CoA + Oxaloacetate <=> Citrate. Reaction R00351 (gltA), as in step 1 of reaction sequence 1.
2. Citrate <=> Isocitrate. Reaction R01325 (acnB), as in step 2 of reaction sequence 1. Then: Reaction R01900 (acnB), as in step 2 of reaction sequence 1. Alternatively: Reaction R01324 (acnB), as in step 2 of reaction sequence 1.
3. Isocitrate => 2-Oxoglutarate. Reaction R01899 (icd), as in step 3 of reaction sequence 1. Then: Reaction R00268 (icd), as in step 3 of reaction sequence 1. Alternatively: Reaction R00267 (icd), as in step 3 of reaction sequence 1.
4. 2-Oxoglutarate + Enzyme N6-(lipoyl)lysine => [Dihydrolipoyllysine-residue succinyltransferase] S-succinyldihydrolipoyllysine. Reaction R00621 then R03316 or R01700. No gene is listed for this step.
5. [Dihydrolipoyllysine-residue succinyltransferase] S-succinyldihydrolipoyllysine <=> Succinyl-CoA + Enzyme N6-(dihydrolipoyl)lysine. Reaction R02570. No gene is listed for this step.
6. Enzyme N6-(dihydrolipoyl)lysine <=> Enzyme N6-(lipoyl)lysine. Reaction R07618 (lpdA_2), as in step 4 of reaction sequence 2.
7. Succinyl-CoA <=> Succinate. ATP + Succinate + CoA <=> ADP + Orthophosphate + Succinyl-CoA (R00405, EC 6.2.1.5). Catalysed by succinyl-CoA synthetase alpha subunit: sucD (O77CONTIG1_02366); succinyl-CoA synthetase beta subunit: sucC (O77CONTIG1_02365).
8. Succinate <=> Fumarate. Quinone + Succinate <=> Hydroquinone + Fumarate (R02164, EC 1.3.5.1). Catalysed by succinate dehydrogenase flavoprotein subunit: sdhA (O77CONTIG1_01846); succinate dehydrogenase iron-sulfur subunit: sdhB (O77CONTIG1_01024); succinate dehydrogenase cytochrome b subunit: O77CONTIG1_02275.
9. Fumarate <=> (S)-Malate. Reaction R01082. No gene is listed for this step.
10. (S)-Malate <=> Oxaloacetate. (S)-Malate + NAD+ <=> Oxaloacetate + NADH + H+ (R00342, EC 1.1.1.37). Catalysed by malate dehydrogenase: mdh (O77CONTIG1_04010).

Compounds on the reference map, across all species:
Pyruvate; Acetyl-CoA; 2-Oxoglutarate; Oxaloacetate; Succinate; Thiamin diphosphate; Phosphoenolpyruvate; Succinyl-CoA; Fumarate; (S)-Malate; Citrate; Isocitrate; cis-Aconitate; 2-(alpha-Hydroxyethyl)thiamine diphosphate; Oxalosuccinate; 3-Carboxy-1-hydroxypropyl-ThPP; Enzyme N6-(lipoyl)lysine; Enzyme N6-(dihydrolipoyl)lysine; [Dihydrolipoyllysine-residue succinyltransferase] S-succinyldihydrolipoyllysine; [Dihydrolipoyllysine-residue acetyltransferase] S-acetyldihydrolipoyllysine

Name of this pathway: Citrate cycle (TCA cycle) - Leptolyngbya sp. O-77
KEGG pathway let00020
Class: Metabolism > Carbohydrate metabolism

The citrate cycle (TCA cycle, Krebs cycle) is an important aerobic pathway for the final steps of the oxidation of carbohydrates and fatty acids. The cycle starts with acetyl-CoA, the activated form of acetate, derived from glycolysis and pyruvate oxidation for carbohydrates and from beta oxidation of fatty acids. The two-carbon acetyl group in acetyl-CoA is transferred to the four-carbon compound of oxaloacetate to form the six-carbon compound of citrate. In a series of reactions two carbons in citrate are oxidized to CO2 and the reaction pathway supplies NADH for use in the oxidative phosphorylation and other metabolic processes. The pathway also supplies important precursor metabolites including 2-oxoglutarate. At the end of the cycle the remaining four-carbon part is transformed back to oxaloacetate. According to the genome sequence data, many organisms seem to lack genes for the full cycle, but contain genes for specific segments.

Modules complete in this genome:
Citrate cycle, first carbon oxidation, oxaloacetate => 2-oxoglutarate (M00010)
Pyruvate oxidation, pyruvate => acetyl-CoA (M00307)

Related pathways:
Glycolysis / Gluconeogenesis; Fatty acid biosynthesis; Fatty acid degradation; Oxidative phosphorylation; Arginine biosynthesis; Alanine, aspartate and glutamate metabolism; Valine, leucine and isoleucine degradation; Tyrosine metabolism; D-Amino acid metabolism; Glyoxylate and dicarboxylate metabolism
